AGORA2 Staphylococcus aureus B147830: Galactose metabolism
Organism: Staphylococcus aureus B147830
9 reactions and 6 genes.

1. 6-phospho-beta-galactosidase, EC 3.2.1.85
   H2O + Lactose 6-phosphate <-> 6-Phospho-D-galactose + D-glucose  (cytosol)

2. 6-phospho-beta-galactosidase, EC 3.2.1.85
   H2O + Lactose 6-phosphate <-> 6-Phospho-D-galactose + beta D-glucose  (cytosol)
   Genes: U1K_RS14750
   MetaNetX MNXR59466

3. galactose-6-phosphate isomerase, EC 5.3.1.26
   6-Phospho-D-galactose <-> D-Tagatose 6-phosphate  (cytosol)
   MetaNetX MNXR55526

4. Galactitol-1-phosphate dehydrogenase, EC 1.1.1.251
   Galactitol 1-phosphate + NAD+ <-> H+ + NADH + D-Tagatose 6-phosphate  (cytosol)
   Genes: U1K_RS05055
   MetaNetX MNXR2713

5. Galactokinase, EC 2.7.1.6
   ATP + D-Galactose -> ADP + D-galactopyranose 1-phosphate + H+  (cytosol)
   MetaNetX MNXR32659

6. UDPglucose-Hexose-1-Phosphate Uridylyltransferase, EC 2.7.7.12
   D-galactopyranose 1-phosphate + UDPglucose <-> D-Glucose 1-phosphate + UDP-D-galactose(2-)  (cytosol)
   KEGG R00955; MetaNetX MNXR105090

7. UTP-Glucose-1-Phosphate Uridylyltransferase, EC 2.7.7.9
   D-Glucose 1-phosphate + H+ + UTP <-> Diphosphate + UDPglucose  (cytosol)
   Genes: U1K_RS16240
   MetaNetX MNXR69105

8. UDPglucose 4-Epimerase, EC 5.1.3.2
   UDPglucose <-> UDP-D-galactose(2-)  (cytosol)
   Genes: U1K_RS04635 or U1K_RS04465
   KEGG R00291; MetaNetX MNXR105057

9. Tagatose-bisphosphate aldolase, EC 4.1.2.40
   D-Tagatose 1,6-biphosphate <-> Dihydroxyacetone phosphate + Glyceraldehyde 3-phosphate  (cytosol)
   Genes: U1K_RS14765
   MetaNetX MNXR51075

Genes: U1K_RS14750, U1K_RS16240, U1K_RS05055, U1K_RS14765, U1K_RS04635, U1K_RS04465